One subsystem of EMBL GEMs Fervidobacterium thailandensis FC2004, a genome-scale metabolic model of Fervidobacterium thailandensis FC2004: 4 reactions and 6 genes.
The model file names no subsystems; reactions are grouped by the subsystem or pathway that their identifiers have in BiGG, VMH, KEGG or MetaCyc, so a group may be only a fragment of its pathway.

1. Isobutyryl-CoA mutase, EC 5.4.99.13
   Butanoyl-CoA ⇌ Isobutyryl-CoA  (cytosol)
   Genes: WP_069292533.1 and WP_069293523.1

2. Inositol 2-dehydrogenase, EC 1.1.1.18
   Myo-Inositol + NAD+ → H+ + NADH + 2-Inosose  (cytosol)
   Genes: WP_069292929.1

3. 3-oxoacid CoA-transferase (Succinyl-CoA: acetoacetate), EC 2.8.3.5
   Acetoacetate + Succinyl-CoA → Acetoacetyl-CoA + Succinate  (cytosol)
   Genes: WP_069292919.1 or WP_069293893.1

4. Pyruvate,phosphate dikinase., EC 2.7.9.1
   ATP + Phosphate + Pyruvate → AMP + H+ + Phosphoenolpyruvate + Diphosphate  (cytosol)
   Genes: WP_069293355.1

Subsystem: Central Metabolism